One subsystem of SRR9205666.asm1 (Gibbons-Lab/2021_microbiome_course_data), a genome-scale metabolic model of an organism or community that the file does not name: 3 reactions and 3 genes.
The model file names no subsystems; reactions are grouped by the subsystem or pathway that their identifiers have in BiGG, VMH, KEGG or MetaCyc, so a group may be only a fragment of its pathway.

reaction | equation | compartment | EC | gene rule | PMID
Myo Inositol 1 phosphate synthase | D-Glucose 6-phosphate -> 1D-myo-Inositol 1-phosphate | cytosol | 5.5.1.4 | k141_91_224 | -
1D-myo-inositol-3-phosphate lyase (isomerizing) | D-Glucose 6-phosphate <-> 1D-myo-Inositol 3-phosphate | cytosol | 5.5.1.4 | k141_91_224 | -
1D-myo-Inositol 3-phosphate phosphohydrolase | H2O + 1D-myo-Inositol 3-phosphate -> Myo-Inositol + Phosphate | cytosol | 3.1.3.25 | k141_23_36 or k141_43_77 | -

Subsystem: Inositol phosphate metabolism